# Cardiolipin Biosynthesis CL(i-13:0/i-24:0/i-12:0/a-21:0) (SMP0060613, PW061563)

Organism: Homo sapiens
Category: Disease

## Summary
Cardiolipin (CL) is an important component of the inner mitochondrial membrane where it constitutes about 20% of the total lipid composition. It is essential for the optimal function of numerous enzymes that are involved in mitochondrial energy metabolism. (Wikipedia) Cardiolipin biosynthesis occurs mainly in the mitochondria, but there also exists an alternative synthesis route for CDP-diacylglycerol that takes place in the endoplasmic reticulum. This second route may supplement this pathway. All membrane-localized enzymes are coloured dark green in the image. First, dihydroxyacetone phosphate (or glycerone phosphate) from glycolysis is used by the cytosolic enzyme glycerol-3-phosphate dehydrogenase [NAD(+)] to synthesize sn-glycerol 3-phosphate. Second, the mitochondrial outer membrane enzyme glycerol-3-phosphate acyltransferase esterifies an acyl-group to the sn-1 position of sn-glycerol 3-phosphate to form 1-acyl-sn-glycerol 3-phosphate (lysophosphatidic acid or LPA). Third, the enzyme 1-acyl-sn-glycerol-3-phosphate acyltransferase converts LPA into phosphatidic acid (PA or 1,2-diacyl-sn-glycerol 3-phosphate) by esterifying an acyl-group to the sn-2 position of the glycerol backbone. PA is then transferred to the inner mitochondrial membrane to continue cardiolipin synthesis. Fourth, magnesium-dependent phosphatidate cytidylyltransferase catalyzes the conversion of PA into CDP-diacylglycerol. Fifth, CDP-diacylglycerol--glycerol-3-phosphate 3-phosphatidyltransferase synthesizes phosphatidylglycerophosphate (PGP). Sixth, phosphatidylglycerophosphatase and protein-tyrosine phosphatase dephosphorylates PGP to form phosphatidylglycerol (PG). Last, cardiolipin synthase catalyzes the synthesis of cardiolipin by transferring a phosphatidyl group from a second CDP-diacylglycerol to PG. It requires a divalent metal cation cofactor. Newly synthesized cardiolipins undergo remodeling, a process carried out by the enzyme tafazzin. A mutated tafazzin gene disrupts this post-synthetic remodeling and causes Barth syndrome (BTHS), an X-linked human disease (PMID: 16973164). BTHS patients seem to lack acyl specificity and consequently, many potential cardiolipin species can exist (PMID: 16226238).

## Reactions and transport
1. NADH + Dihydroxyacetone phosphate + Hydrogen Ion => NAD + Glycerol 3-phosphate; catalysed by Glycerol-3-phosphate dehydrogenase [NAD(+)], cytoplasmic (GPD1)
2. Isotridecanoyl-CoA + Glycerol 3-phosphate => Coenzyme A + LPA(i-13:0/0:0); catalysed by Glycerol-3-phosphate acyltransferase 1, mitochondrial (GPAM)
3. Isotetracosanoyl-CoA + LPA(i-13:0/0:0) => Coenzyme A + PA(i-13:0/i-24:0); catalysed by 1-acyl-sn-glycerol-3-phosphate acyltransferase epsilon (AGPAT5)
4. Cytidine triphosphate + PA(i-13:0/i-24:0) => CDP-DG(i-13:0/i-24:0) + Pyrophosphate; catalysed by Phosphatidate cytidylyltransferase 2 (CDS2); EC 2.7.7.41
5. CDP-DG(i-13:0/i-24:0) + Glycerol 3-phosphate => Cytidine monophosphate + PGP(i-13:0/i-24:0); catalysed by CDP-diacylglycerol--glycerol-3-phosphate 3-phosphatidyltransferase, mitochondrial (PGS1); EC 2.7.8.5
6. Water + PGP(i-13:0/i-24:0) => PG(i-13:0/i-24:0) + Phosphate; catalysed by Phosphatidylglycerophosphatase and protein-tyrosine phosphatase 1 (PTPMT1)
7. PG(i-13:0/i-24:0) + CDP-DG(i-12:0/a-21:0) => Cytidine monophosphate + CL(i-13:0/i-24:0/i-12:0/a-21:0); catalysed by Cardiolipin synthase (CRLS1)

## Linked pathways
Glycolysis via Dihydroxyacetone phosphate

## Proteins
Phosphatidate cytidylyltransferase 2 (CDS2, O95674); Cardiolipin synthase (CRLS1, Q9UJA2); CDP-diacylglycerol--glycerol-3-phosphate 3-phosphatidyltransferase, mitochondrial (PGS1, Q32NB8); Glycerol-3-phosphate acyltransferase 1, mitochondrial (GPAM, Q9HCL2); Glycerol-3-phosphate dehydrogenase [NAD(+)], cytoplasmic (GPD1, P21695); Phosphatidylglycerophosphatase and protein-tyrosine phosphatase 1 (PTPMT1, Q8WUK0); 1-acyl-sn-glycerol-3-phosphate acyltransferase epsilon (AGPAT5, Q9NUQ2)

## Metabolites
CDP-DG(i-12:0/a-21:0); CDP-DG(i-13:0/i-24:0); CL(i-13:0/i-24:0/i-12:0/a-21:0); Coenzyme A; Cytidine monophosphate; Cytidine triphosphate; Dihydroxyacetone phosphate; Glycerol 3-phosphate; Hydrogen Ion; Isotetracosanoyl-CoA; Isotridecanoyl-CoA; LPA(i-13:0/0:0); NAD; NADH; PA(i-13:0/i-24:0); PG(i-13:0/i-24:0); PGP(i-13:0/i-24:0); Phosphate; Pyrophosphate; Water

## References
PMID 16678169, PMID 21173190, PMID 22409430, PMID 18238778, PMID 16460752, PMID 24549054, PMID 7772607, PMID 14702039, PMID 17974005